Cardiolipin Biosynthesis CL(i-12:0/17:0/i-18:0/i-22:0) (SMP0665296)

Organism: Rattus norvegicus
Category: Metabolite Pathway / Metabolic
Propagated by homology from SMP0224787

Description:
Cardiolipin (CL) is an important component of the inner mitochondrial membrane where it constitutes about 20% of the total lipid composition. It is essential for the optimal function of numerous enzymes that are involved in mitochondrial energy metabolism (Wikipedia). Cardiolipin biosynthesis occurs mainly in the mitochondria, but there also exists an alternative synthesis route for CDP-diacylglycerol that takes place in the endoplasmic reticulum. This second route may supplement this pathway. All membrane-localized enzymes are coloured dark green in the image. First, dihydroxyacetone phosphate (or glycerone phosphate) from glycolysis is used by the cytosolic enzyme glycerol-3-phosphate dehydrogenase [NAD(+)] to synthesize sn-glycerol 3-phosphate. Second, the mitochondrial outer membrane enzyme glycerol-3-phosphate acyltransferase esterifies an acyl-group to the sn-1 position of sn-glycerol 3-phosphate to form 1-acyl-sn-glycerol 3-phosphate (lysophosphatidic acid or LPA). Third, the enzyme 1-acyl-sn-glycerol-3-phosphate acyltransferase converts LPA into phosphatidic acid (PA or 1,2-diacyl-sn-glycerol 3-phosphate) by esterifying an acyl-group to the sn-2 position of the glycerol backbone. PA is then transferred to the inner mitochondrial membrane to continue cardiolipin synthesis. Fourth, magnesium-dependent phosphatidate cytidylyltransferase catalyzes the conversion of PA into CDP-diacylglycerol. Fifth, CDP-diacylglycerol--glycerol-3-phosphate 3-phosphatidyltransferase synthesizes phosphatidylglycerophosphate (PGP). Sixth, phosphatidylglycerophosphatase and protein-tyrosine phosphatase dephosphorylates PGP to form phosphatidylglycerol (PG). Last, cardiolipin synthase catalyzes the synthesis of cardiolipin by transferring a phosphatidyl group from a second CDP-diacylglycerol to PG. It requires a divalent metal cation cofactor.

References:
PMID 15057822, PMID 22673903, PMID 15489334, PMID 15632090